Bifidobacterium longum infantis ATCC 15697 (SysBioengLab/iLR578): Fatty acid synthesis
Organism: Bifidobacterium longum subsp. infantis
73 reactions and 5 genes.

1. 10-methyl-3-oxo-undecanoyl-ACPNADP+ oxidoreductase, EC 1.1.1.100
   10-methyl-3-oxo-undecanoyl-ACP + H+ + NADPH <=> 10-methyl-3-hydroxy-undecanoyl-ACP + NADP+  (cytoplasm)
   Genes: Blon_0148

2. 10-methyl-3-oxo-dodecanoyl-ACPNADP+ oxidoreductase, EC 1.1.1.100
   10-methyl-3-oxo-dodecanoyl-ACP + H+ + NADPH <=> 10-methyl-3-hydroxy-dodecanoyl-ACP + NADP+  (cytoplasm)
   Genes: Blon_0148

3. 11-methyl-3-oxo-dodecanoyl-ACPNADP+ oxidoreductase, EC 1.1.1.100
   11-methyl-3-oxo-dodecanoyl-ACP + H+ + NADPH <=> 11-methyl-3-hydroxy-dodecanoyl-ACP + NADP+  (cytoplasm)
   Genes: Blon_0148

4. 12-methyl-3-oxo-tridecanoyl-ACPNADP+ oxidoreductase, EC 1.1.1.100
   12-methyl-3-oxo-tridecanoyl-ACP + H+ + NADPH <=> 12-methyl-3-hydroxy-tridecanoyl-ACP + NADP+  (cytoplasm)
   Genes: Blon_0148

5. 12-methyl-3-oxo-tetra-decanoyl-ACPNADP+ oxidoreductase, EC 1.1.1.100
   12-methyl-3-oxo-tetra-decanoyl-ACP + H+ + NADPH <=> 12-methyl-3-hydroxy-tetra-decanoyl-ACP + NADP+  (cytoplasm)
   Genes: Blon_0148

6. 13-methyl-3-oxo-tetra-decanoyl-ACPNADP+ oxidoreductase, EC 1.1.1.100
   13-methyl-3-oxo-tetra-decanoyl-ACP + H+ + NADPH <=> 13-methyl-3-hydroxy-tetra-decanoyl-ACP + NADP+  (cytoplasm)
   Genes: Blon_0148

7. 14-methyl-3-oxo-pentadecanoyl-ACPNADP+ oxidoreductase, EC 1.1.1.100
   14-methyl-3-oxo-pentadecanoyl-ACP + H+ + NADPH <=> 14-methyl-3-hydroxy-pentadecanoyl-ACP + NADP+  (cytoplasm)
   Genes: Blon_0148

8. 14-methyl-3-oxo-hexa-decanoyl-ACPNADP+ oxidoreductase, EC 1.1.1.100
   14-methyl-3-oxo-hexa-decanoyl-ACP + H+ + NADPH <=> 14-methyl-3-hydroxy-hexa-decanoyl-ACP + NADP+  (cytoplasm)
   Genes: Blon_0148

9. 15-methyl-3-oxo-hexa-decanoyl-ACPNADP+ oxidoreductase, EC 1.1.1.100
   15-methyl-3-oxo-hexa-decanoyl-ACP + H+ + NADPH <=> 15-methyl-3-hydroxy-hexa-decanoyl-ACP + NADP+  (cytoplasm)
   Genes: Blon_0148

10. 4-methyl-3-oxo-pentanoyl-ACPNADP+ oxidoreductase, EC 1.1.1.100
   4-methyl-3-oxo-pentanoyl-ACP + H+ + NADPH <=> 4-methyl-3-hydroxy-pentanoyl-ACP + NADP+  (cytoplasm)
   Genes: Blon_0148

11. 4-methyl-3-oxo-hexanoyl-ACPNADP+ oxidoreductase, EC 1.1.1.100
   4-methyl-3-oxo-hexanoyl-ACP + H+ + NADPH <=> 4-methyl-3-hydroxy-hexanoyl-ACP + NADP+  (cytoplasm)
   Genes: Blon_0148

12. 5-methyl-3-oxo-hexanoyl-ACPNADP+ oxidoreductase, EC 1.1.1.100
   5-methyl-3-oxo-hexanoyl-ACP + H+ + NADPH <=> 5-methyl-3-hydroxy-hexanoyl-ACP + NADP+  (cytoplasm)
   Genes: Blon_0148

13. 6-methyl-3-oxo-heptanoyl-ACPNADP+ oxidoreductase, EC 1.1.1.100
   6-methyl-3-oxo-heptanoyl-ACP + H+ + NADPH <=> 6-methyl-3-hydroxy-heptanoyl-ACP + NADP+  (cytoplasm)
   Genes: Blon_0148

14. 6-methyl-3-oxo-octanoyl-ACPNADP+ oxidoreductase, EC 1.1.1.100
   6-methyl-3-oxo-octanoyl-ACP + H+ + NADPH <=> 6-methyl-3-hydroxy-octanoyl-ACP + NADP+  (cytoplasm)
   Genes: Blon_0148

15. 7-methyl-3-oxo-octanoyl-ACPNADP+ oxidoreductase, EC 1.1.1.100
   7-methyl-3-oxo-octanoyl-ACP + H+ + NADPH <=> 7-methyl-3-hydroxy-octanoyl-ACP + NADP+  (cytoplasm)
   Genes: Blon_0148

16. 8-methyl-3-oxo-decanoyl-ACPNADP+ oxidoreductase, EC 1.1.1.100
   8-methyl-3-oxo-decanoyl-ACP + H+ + NADPH <=> 8-methyl-3-hydroxy-decanoyl-ACP + NADP+  (cytoplasm)
   Genes: Blon_0148

17. 8-methyl-3-oxo-nonanoyl-ACPNADP+ oxidoreductase, EC 1.1.1.100
   8-methyl-3-oxo-nonanoyl-ACP + H+ + NADPH <=> 8-methyl-3-hydroxy-nonanoyl-ACP + NADP+  (cytoplasm)
   Genes: Blon_0148

18. 9-methyl-3-oxo-decanoyl-ACPNADP+ oxidoreductase, EC 1.1.1.100
   9-methyl-3-oxo-decanoyl-ACP + H+ + NADPH <=> 9-methyl-3-hydroxy-decanoyl-ACP + NADP+  (cytoplasm)
   Genes: Blon_0148

19. fatty-acid--CoA ligase (tetradecanoate)
   ATP + CoA + tetradecanoate (n-C14:0) <=> AMP + Diphosphate + Tetradecanoyl-CoA (n-C14:0CoA)  (cytoplasm)
   Genes: Blon_1054 or Blon_0427 or Blon_0607

20. fatty-acid--CoA ligase (hexadecanoate), EC 6.2.1.3
   ATP + CoA + Hexadecanoate (n-C16:0) <=> AMP + Palmitoyl-CoA (n-C16:0CoA) + Diphosphate  (cytoplasm)
   Genes: Blon_1054 or Blon_0427 or Blon_0607

21. Fatty-Acid- Coenzyme A Ligase (Hexadecenoate)
   ATP + CoA + Hexadecenoate (n-C16:1) <=> AMP + Hexadecenoyl-CoA (n-C16:1CoA) + Diphosphate  (cytoplasm)
   Genes: Blon_1054 or Blon_0427 or Blon_0607

22. fatty-acid--CoA ligase (octadecanoate), EC 6.2.1.3
   ATP + CoA + octadecanoate (n-C18:0) <=> AMP + Diphosphate + Stearoyl-CoA (n-C18:0CoA)  (cytoplasm)
   Genes: Blon_1054 or Blon_0427 or Blon_0607

23. fatty-acid--CoA ligase (octadecenoate)
   ATP + CoA + octadecenoate (n-C18:1) <=> AMP + Octadecenoyl-CoA (n-C18:1CoA) + Diphosphate  (cytoplasm)
   Genes: Blon_1054 or Blon_0427 or Blon_0607

24. fatty-acid--CoA ligase (ANTEISO15), EC 6.2.1.3
   ATP + CoA + Fatty acid (Anteiso-C15:0) <=> fa4coa,Anteiso-C15:0 CoA Anteisopentadecanoyl-CoA + AMP + Diphosphate  (cytoplasm)
   Genes: Blon_1054 or Blon_0427 or Blon_0607

25. fatty-acid--CoA ligase (ANTEISO17), EC 6.2.1.3
   ATP + CoA + Fatty acid (Anteiso-C17:0) <=> fa12coa,Anteiso-C17:0 CoA Anteisoheptadecanoyl-CoA + AMP + Diphosphate  (cytoplasm)
   Genes: Blon_1054 or Blon_0427 or Blon_0607

26. fatty-acid--CoA ligase (ISO14), EC 6.2.1.3
   ATP + CoA + Fatty acid (Iso-C14:0) <=> AMP + fa1coa,Iso-C14:0 CoA Isotetradecanoyl-CoA + Diphosphate  (cytoplasm)
   Genes: Blon_1054 or Blon_0427 or Blon_0607

27. fatty-acid--CoA ligase (ISO15), EC 6.2.1.3
   ATP + CoA + Fatty acid (Iso-C15:0) <=> AMP + fa3coa,Iso-C15:0 CoA Isopentadecanoyl-CoA + Diphosphate  (cytoplasm)
   Genes: Blon_1054 or Blon_0427 or Blon_0607

28. fatty-acid--CoA ligase (ISO16), EC 6.2.1.3
   ATP + CoA + Fatty acid (iso-C16:0) <=> AMP + fa6coa,Iso-C16:0 CoA Isohexadecanoyl-CoA + Diphosphate  (cytoplasm)
   Genes: Blon_1054 or Blon_0427 or Blon_0607

29. fatty-acid--CoA ligase (ISO17), EC 6.2.1.3
   ATP + CoA + Fatty acid (Iso-C17:0) <=> AMP + fa11coa, Iso-C17:0 CoA Isoheptadecanoyl-CoA + Diphosphate  (cytoplasm)
   Genes: Blon_1054 or Blon_0427 or Blon_0607

30. 3-oxoacyl-[acyl-carrier-protein] reductase (n-C10:0), EC 1.1.1.100
   3-Oxodecanoyl-[acyl-carrier protein] + H+ + NADPH <=> (R)-3-Hydroxydecanoyl-[acyl-carrier protein] + NADP+  (cytoplasm)
   Genes: Blon_0148

31. 3hdectotdecACP
   (R)-3-Hydroxydecanoyl-[acyl-carrier protein] => H2O + trans-Dec-2-enoyl-[acyl-carrier protein]  (cytoplasm)
   Genes: Blon_2284

32. tdectodecACP
   H+ + NADH + trans-Dec-2-enoyl-[acyl-carrier protein] => NAD+ + Decanoyl-[acyl-carrier protein]  (cytoplasm)
   Genes: Blon_2284

33. decmalACP
   Malonyl-[acyl-carrier protein] + Decanoyl-[acyl-carrier protein] => 3-Oxododecanoyl-[acyl-carrier protein] + acyl carrier protein + CO2  (cytoplasm)
   Genes: Blon_2284

34. 3-oxoacyl-[acyl-carrier-protein] reductase (n-C12:0), EC 1.1.1.100
   3-Oxododecanoyl-[acyl-carrier protein] + H+ + NADPH <=> (R)-3-Hydroxydodecanoyl-[acyl-carrier protein] + NADP+  (cytoplasm)
   Genes: Blon_0148

35. 3hddectotddecACP
   (R)-3-Hydroxydodecanoyl-[acyl-carrier protein] => H2O + trans-Dodec-2-enoyl-[acyl-carrier protein]  (cytoplasm)
   Genes: Blon_2284

36. tddectoddcaACP
   H+ + NADH + trans-Dodec-2-enoyl-[acyl-carrier protein] => Dodecanoyl-ACP (n-C12:0ACP) + NAD+  (cytoplasm)
   Genes: Blon_2284

37. ddcamalACP
   Dodecanoyl-ACP (n-C12:0ACP) + Malonyl-[acyl-carrier protein] => 3-Oxotetradecanoyl-[acyl-carrier protein] + acyl carrier protein + CO2  (cytoplasm)
   Genes: Blon_2284

38. 3-oxoacyl-[acyl-carrier-protein] reductase (n-C14:0), EC 1.1.1.100
   3-Oxotetradecanoyl-[acyl-carrier protein] + H+ + NADPH <=> (R)-3-Hydroxytetradecanoyl-[acyl-carrier protein] + NADP+  (cytoplasm)
   Genes: Blon_0148

39. 3hmrstotmrsACP
   (R)-3-Hydroxytetradecanoyl-[acyl-carrier protein] => H2O + trans-Tetradec-2-enoyl-[acyl-carrier protein]  (cytoplasm)
   Genes: Blon_2284

40. tmrstomyrsACP
   H+ + NADH + trans-Tetradec-2-enoyl-[acyl-carrier protein] => Myristoyl-ACP (n-C14:0ACP) + NAD+  (cytoplasm)
   Genes: Blon_2284

41. myrsmalACP
   Myristoyl-ACP (n-C14:0ACP) + Malonyl-[acyl-carrier protein] => 3-Oxohexadecanoyl-[acyl-carrier protein] + acyl carrier protein + CO2  (cytoplasm)
   Genes: Blon_2284

42. 3-oxoacyl-[acyl-carrier-protein] reductase (n-C16:0), EC 1.1.1.100
   3-Oxohexadecanoyl-[acyl-carrier protein] + H+ + NADPH <=> R-3-hydroxypalmitoyl-[acyl-carrier protein] + NADP+  (cytoplasm)
   Genes: Blon_0148

43. 3hpalmtotpalmACP
   R-3-hydroxypalmitoyl-[acyl-carrier protein] => H2O + trans-Hexadec-2-enoyl-[acyl-carrier protein]  (cytoplasm)
   Genes: Blon_2284

44. tpalmtopalmACP
   H+ + NADH + trans-Hexadec-2-enoyl-[acyl-carrier protein] => NAD+ + Palmitoyl-ACP (n-C16:0ACP)  (cytoplasm)
   Genes: Blon_2284

45. palmmalACP
   Palmitoyl-ACP (n-C16:0ACP) + Malonyl-[acyl-carrier protein] => 3-Oxooctadecanoyl-[acyl-carrier protein] + acyl carrier protein + CO2  (cytoplasm)
   Genes: Blon_2284

46. 3-oxoacyl-[acyl-carrier-protein] reductase (n-C18:0), EC 1.1.1.100
   3-Oxooctadecanoyl-[acyl-carrier protein] + H+ + NADPH <=> (R)-3-Hydroxyoctadecanoyl-[acyl-carrier protein] + NADP+  (cytoplasm)
   Genes: Blon_0148

47. 3hoctatotoctdACP
   (R)-3-Hydroxyoctadecanoyl-[acyl-carrier protein] => H2O + trans-Octadec-2-enoyl-[acyl-carrier protein]  (cytoplasm)
   Genes: Blon_2284

48. toctdtoocdaACP
   H+ + NADH + trans-Octadec-2-enoyl-[acyl-carrier protein] => NAD+ + Octadecanoyl-ACP (n-C18:0ACP)  (cytoplasm)
   Genes: Blon_2284

49. 3ooctdto3hoctaACP
   3-Oxooctadecanoyl-[acyl-carrier protein] + H+ + NADPH => (R)-3-Hydroxyoctadecanoyl-[acyl-carrier protein] + NADP+  (cytoplasm)
   Genes: Blon_2284

50. acyl-[acyl-carrier-protein] synthetase  (n-C12:0), EC 6.2.1.20
   acyl carrier protein + ATP + laurate => AMP + Dodecanoyl-ACP (n-C12:0ACP) + Diphosphate  (cytoplasm)

51. acCOAACP
   acyl carrier protein + Acetyl-CoA => CoA + Acetyl-[acyl-carrier protein]  (cytoplasm)
   Genes: Blon_2284

52. acmalACP
   Acetyl-[acyl-carrier protein] + Malonyl-[acyl-carrier protein] => acyl carrier protein + Acetoacetyl-ACP + CO2  (cytoplasm)
   Genes: Blon_2284

53. malCOAACP
   acyl carrier protein + Malonyl-CoA => CoA + Malonyl-[acyl-carrier protein]  (cytoplasm)
   Genes: Blon_2284

54. butmalACP
   Malonyl-[acyl-carrier protein] + Butanoyl-[acyl-carrier protein] => 3-Oxohexanoyl-[acyl-carrier protein] + acyl carrier protein + CO2  (cytoplasm)
   Genes: Blon_2284

55. 3-oxoacyl-[acyl-carrier-protein] reductase (n-C6:0), EC 1.1.1.100
   3-Oxohexanoyl-[acyl-carrier protein] + H+ + NADPH <=> (R)-3-Hydroxyhexanoyl-[acyl-carrier protein] + NADP+  (cytoplasm)
   Genes: Blon_0148

56. 3hhextothexACP
   (R)-3-Hydroxyhexanoyl-[acyl-carrier protein] => H2O + trans-Hex-2-enoyl-[acyl-carrier protein]  (cytoplasm)
   Genes: Blon_2284

57. thextohexACP
   H+ + NADH + trans-Hex-2-enoyl-[acyl-carrier protein] => NAD+ + Hexanoyl-[acyl-carrier protein]  (cytoplasm)
   Genes: Blon_2284

58. hexmalACP
   Malonyl-[acyl-carrier protein] + Hexanoyl-[acyl-carrier protein] => 3-Oxooctanoyl-[acyl-carrier protein] + acyl carrier protein + CO2  (cytoplasm)
   Genes: Blon_2284

59. 3-oxoacyl-[acyl-carrier-protein] reductase (n-C8:0), EC 1.1.1.100
   3-Oxooctanoyl-[acyl-carrier protein] + H+ + NADPH <=> (R)-3-Hydroxyoctanoyl-[acyl-carrier protein] + NADP+  (cytoplasm)
   Genes: Blon_0148

60. 3hocttotoctACP
   (R)-3-Hydroxyoctanoyl-[acyl-carrier protein] => H2O + trans-Oct-2-enoyl-[acyl-carrier protein]  (cytoplasm)
   Genes: Blon_2284

61. tocttooctACP
   H+ + NADH + trans-Oct-2-enoyl-[acyl-carrier protein] => NAD+ + Octanoyl-[acyl-carrier protein]  (cytoplasm)
   Genes: Blon_2284

62. octmalACP
   Malonyl-[acyl-carrier protein] + Octanoyl-[acyl-carrier protein] => 3-Oxodecanoyl-[acyl-carrier protein] + acyl carrier protein + CO2  (cytoplasm)
   Genes: Blon_2284

63. 3odecto3hdecACP
   3-Oxodecanoyl-[acyl-carrier protein] + H+ + NADPH => (R)-3-Hydroxydecanoyl-[acyl-carrier protein] + NADP+  (cytoplasm)
   Genes: Blon_2284

64. 3ooctto3hoctACP
   3-Oxooctanoyl-[acyl-carrier protein] + H+ + NADPH => (R)-3-Hydroxyoctanoyl-[acyl-carrier protein] + NADP+  (cytoplasm)
   Genes: Blon_2284

65. 3ohexto3hhexACP
   3-Oxohexanoyl-[acyl-carrier protein] + H+ + NADPH => (R)-3-Hydroxyhexanoyl-[acyl-carrier protein] + NADP+  (cytoplasm)
   Genes: Blon_2284

66. 3-oxoacyl-[acyl-carrier-protein] reductase (n-C4:0), EC 1.1.1.100
   Acetoacetyl-ACP + H+ + NADPH <=> (3R)-3-Hydroxyacyl-[acyl-carrier protein] + NADP+  (cytoplasm)
   Genes: Blon_0148

67. 3hbutACP
   Acetoacetyl-ACP + H+ + NADPH => NADP+ + (R)-3-Hydroxybutanoyl-[acyl-carrier protein]  (cytoplasm)
   Genes: Blon_2284

68. but2ACP
   (R)-3-Hydroxybutanoyl-[acyl-carrier protein] => H2O + But-2-enoyl-[acyl-carrier protein]  (cytoplasm)
   Genes: Blon_2284

69. butACP
   H+ + NADH + But-2-enoyl-[acyl-carrier protein] => NAD+ + Butanoyl-[acyl-carrier protein]  (cytoplasm)
   Genes: Blon_2284

70. palmACPtopmtcoa
   CoA + Palmitoyl-ACP (n-C16:0ACP) => acyl carrier protein + Palmitoyl-CoA (n-C16:0CoA)  (cytoplasm)
   Genes: Blon_2284

71. 3opalmto3hpalmACP
   3-Oxohexadecanoyl-[acyl-carrier protein] + H+ + NADPH => R-3-hydroxypalmitoyl-[acyl-carrier protein] + NADP+  (cytoplasm)
   Genes: Blon_2284

72. 3omrsto3hmrsACP
   3-Oxotetradecanoyl-[acyl-carrier protein] + H+ + NADPH => (R)-3-Hydroxytetradecanoyl-[acyl-carrier protein] + NADP+  (cytoplasm)
   Genes: Blon_2284

73. 3oddecto3hddecACP
   3-Oxododecanoyl-[acyl-carrier protein] + H+ + NADPH => (R)-3-Hydroxydodecanoyl-[acyl-carrier protein] + NADP+  (cytoplasm)
   Genes: Blon_2284